# Biosynthesis of nucleotide sugars - Enterobacteriaceae endosymbiont of Plateumaris pusilla
KEGG pathway eep01250
Organism: Enterobacteriaceae endosymbiont of Plateumaris pusilla (Prokaryotes > Bacteria > Enterobacteria > unclassified Enterobacteriaceae)
Projected from a reference pathway through KEGG orthologs, so not all of it need apply to this organism.
Class: Pathway map

## ADP-LDmanHep biosynthesis, sedoheptulose-7P => ADP-LDmanHep (module M00064, partly present)
Step 1: Sedoheptulose 7-phosphate <=> D-glycero-beta-D-manno-Heptose 7-phosphate (R05645, EC 5.3.1.28). Catalysed by D-sedoheptulose 7-phosphate isomerase: lpcA (GJT83_00995).
Step 2: D-glycero-beta-D-manno-Heptose 7-phosphate => D-glycero-beta-D-manno-Heptose 1,7-bisphosphate. ATP + D-glycero-beta-D-manno-Heptose 7-phosphate <=> ADP + D-glycero-beta-D-manno-Heptose 1,7-bisphosphate (R05646, EC 2.7.1.167). Catalysed by D-beta-D-heptose 7-phosphate kinase / D-beta-D-heptose 1-phosphate adenosyltransferase: rfaE1 (GJT83_01280).
Step 3: D-glycero-beta-D-manno-Heptose 1,7-bisphosphate => D-glycero-beta-D-manno-Heptose 1-phosphate. Reaction R05647. No gene is listed for this step.
Step 4: D-glycero-beta-D-manno-Heptose 1-phosphate => ADP-D-glycero-beta-D-manno-heptose. ATP + D-glycero-beta-D-manno-Heptose 1-phosphate <=> Diphosphate + ADP-D-glycero-beta-D-manno-heptose (R05644, EC 2.7.7.70). Catalysed by D-beta-D-heptose 7-phosphate kinase / D-beta-D-heptose 1-phosphate adenosyltransferase: rfaE1.
Step 5: ADP-D-glycero-beta-D-manno-heptose => ADP-L-glycero-beta-D-manno-heptose. Reaction R05176. No gene is listed for this step.

## Further reactions
* UDP-N-acetyl-alpha-D-glucosamine => UDP-N-acetyl-3-(1-carboxyvinyl)-D-glucosamine. Phosphoenolpyruvate + UDP-N-acetyl-alpha-D-glucosamine <=> UDP-N-acetyl-3-(1-carboxyvinyl)-D-glucosamine + Orthophosphate (R00660, EC 2.5.1.7). Catalysed by UDP-N-acetylglucosamine 1-carboxyvinyltransferase: murA (GJT83_02425).
* UDP-N-acetyl-3-(1-carboxyvinyl)-D-glucosamine => UDP-N-acetylmuramate. UDP-N-acetylmuramate + NAD+ <=> UDP-N-acetyl-3-(1-carboxyvinyl)-D-glucosamine + NADH + H+ (R03191, EC 1.3.1.98). Catalysed by UDP-N-acetylmuramate dehydrogenase: murB (GJT83_00025).
* UDP-N-acetyl-3-(1-carboxyvinyl)-D-glucosamine => UDP-N-acetylmuramate. UDP-N-acetylmuramate + NADP+ <=> UDP-N-acetyl-3-(1-carboxyvinyl)-D-glucosamine + NADPH + H+ (R03192, EC 1.3.1.98). Catalysed by UDP-N-acetylmuramate dehydrogenase: murB.
* Sedoheptulose 7-phosphate <=> D-glycero-alpha-D-manno-Heptose 7-phosphate (R09769, EC 5.3.1.28). Catalysed by D-sedoheptulose 7-phosphate isomerase: lpcA.
* alpha-D-Glucose 6-phosphate <=> D-Fructose 6-phosphate (R13199, EC 5.3.1.9). Catalysed by glucose-6-phosphate isomerase: GJT83_01640.
